Cardiolipin Biosynthesis CL(12:0/a-17:0/i-18:0/18:2(9Z,11Z)) (SMP0192522)

Organism: Homo sapiens
Category: Metabolite Pathway / Metabolic

Summary
Cardiolipin (CL) is an important component of the inner mitochondrial membrane where it constitutes about 20% of the total lipid composition. It is essential for the optimal function of numerous enzymes that are involved in mitochondrial energy metabolism (Wikipedia). Cardiolipin biosynthesis occurs mainly in the mitochondria, but there also exists an alternative synthesis route for CDP-diacylglycerol that takes place in the endoplasmic reticulum. This second route may supplement this pathway. All membrane-localized enzymes are coloured dark green in the image. First, dihydroxyacetone phosphate (or glycerone phosphate) from glycolysis is used by the cytosolic enzyme glycerol-3-phosphate dehydrogenase [NAD(+)] to synthesize sn-glycerol 3-phosphate. Second, the mitochondrial outer membrane enzyme glycerol-3-phosphate acyltransferase esterifies an acyl-group to the sn-1 position of sn-glycerol 3-phosphate to form 1-acyl-sn-glycerol 3-phosphate (lysophosphatidic acid or LPA). Third, the enzyme 1-acyl-sn-glycerol-3-phosphate acyltransferase converts LPA into phosphatidic acid (PA or 1,2-diacyl-sn-glycerol 3-phosphate) by esterifying an acyl-group to the sn-2 position of the glycerol backbone. PA is then transferred to the inner mitochondrial membrane to continue cardiolipin synthesis. Fourth, magnesium-dependent phosphatidate cytidylyltransferase catalyzes the conversion of PA into CDP-diacylglycerol. Fifth, CDP-diacylglycerol--glycerol-3-phosphate 3-phosphatidyltransferase synthesizes phosphatidylglycerophosphate (PGP). Sixth, phosphatidylglycerophosphatase and protein-tyrosine phosphatase dephosphorylates PGP to form phosphatidylglycerol (PG). Last, cardiolipin synthase catalyzes the synthesis of cardiolipin by transferring a phosphatidyl group from a second CDP-diacylglycerol to PG. It requires a divalent metal cation cofactor.

Proteins
Glycerol-3-phosphate dehydrogenase [NAD(+)], cytoplasmic (GPD1, P21695); 1-Acyl-sn-glycerol-3-phosphate acyltransferase epsilon (AGPAT5, Q9NUQ2); Phosphatidate cytidylyltransferase 2 (CDS2, O95674); CDP-diacylglycerol--glycerol-3-phosphate 3-phosphatidyltransferase, mitochondrial (PGS1, Q32NB8); Phosphatidylglycerophosphatase and protein-tyrosine phosphatase 1 (PTPMT1, Q8WUK0); Cardiolipin synthase (CRLS1, Q9UJA2); Glycerol-3-phosphate acyltransferase

Genes in the diagram
GPAM

Metabolites
Anteisoheptadecanoyl-CoA; CDP-DG(i-18:0/18:2(9Z,11Z)); Coenzyme A; Cytidine monophosphate; Cytidine triphosphate; Dihydroxyacetone phosphate; Glycerol 3-phosphate; Hydrogen Ion; Lauroyl-CoA; LysoPA(12:0/0:0); NAD; NADH; PG(16:0/16:0); Phosphate; Pyrophosphate; Water

Reactions among these elements
1. Dihydroxyacetone phosphate + NADH => Glycerol 3-phosphate + NAD; enzyme: Glycerol-3-phosphate dehydrogenase [NAD(+)], cytoplasmic (GPD1)
2. Lauroyl-CoA + Glycerol 3-phosphate => Coenzyme A + LysoPA(12:0/0:0); enzyme: Glycerol-3-phosphate acyltransferase (GPAM), glycerol-3-phosphate acyltransferase

References
PMID 16678169, PMID 21173190, PMID 22409430, PMID 16460752, PMID 24549054, PMID 7772607, PMID 14702039, PMID 17974005